Nicotinate and nicotinamide metabolism in Domibacillus aminovorans
Subsystem of 29332.0 (lanl/friendlyNets), a genome-scale metabolic model of Domibacillus aminovorans. It holds 15 reactions and 16 genes.
The model file names no subsystems; reactions are grouped by the subsystem or pathway that their identifiers have in BiGG, VMH, KEGG or MetaCyc, so a group may be only a fragment of its pathway.

- Nicotinamide ribonucleotide + H2O => N-Ribosylnicotinamide + Phosphate in the cytosol. Nicotinamide ribonucleotide phosphohydrolase (EC 3.1.3.5), encoded by WP_018394804.1.
- Phosphate + N-Ribosylnicotinamide <=> H+ + Nicotinamide + Ribose 1-phosphate in the cytosol. N-Ribosylnicotinamide:orthophosphate ribosyltransferase (EC 2.4.2.1), encoded by WP_063974530.1 or WP_018393839.1 or WP_063974919.1 or WP_063974530.1 or WP_018393839.1.
- Nicotinamide + H2O => Niacin + NH3 in the cytosol. Nicotinamide amidohydrolase (EC 3.5.1.19, 3.5.1.4), encoded by WP_018395386.1.
- H2O + ATP + PRPP + Niacin => ADP + Phosphate + PPi + H+ + Nicotinate ribonucleotide in the cytosol. nicotinic acid mononucleotide pyrophosphorylase (EC 2.4.2.11, 6.3.4.21), encoded by WP_018395387.1 or WP_094777243.1.
- Nicotinate ribonucleotide + H2O => Nicotinate D-ribonucleoside + Phosphate in the cytosol. Nicotinate D-ribonucleotide phosphohydrolase (EC 3.1.3.5), encoded by WP_018394804.1 or WP_018392195.1.
- Phosphate + Nicotinate D-ribonucleoside <=> H+ + Niacin + Ribose 1-phosphate in the cytosol. Nicotinate D-ribonucleoside:orthophosphate ribosyltransferase (EC 2.4.2.1), encoded by WP_063974530.1 or WP_018393839.1 or WP_063974919.1.
- PPi + Nicotinate ribonucleotide <=> PRPP + Niacin in the cytosol. Nicotinate D-ribonucleotide:diphosphate phosphoribosyltransferase (EC 2.4.2.11), encoded by WP_018395387.1 or WP_094777243.1.
- H+ + PRPP + Quinolinate => CO2 + PPi + Nicotinate ribonucleotide in the cytosol. Nicotinate-nucleotide:pyrophosphate phosphoribosyltransferase (carboxylating) (EC 2.4.2.19), encoded by WP_018394046.1.
- H2O + Nicotinamide ribonucleotide <=> NH3 + Nicotinate ribonucleotide in the cytosol. Nicotinamide-D-ribonucleotide amidohydrolase (EC 3.5.1.42), encoded by WP_063975344.1.
- ATP + Nicotinate ribonucleotide <=> Deamido-NAD + PPi in the cytosol. ATP:nicotinamide-nucleotide adenylyltransferase (EC 2.7.7.1, 2.7.7.18), encoded by WP_269765901.1.
- ATP + NH3 + Deamido-NAD => NAD + PPi + AMP + 2 H+ in the cytosol. deamido-NAD+:ammonia ligase (AMP-forming) (EC 6.3.1.5, 6.3.5.1), encoded by WP_034299621.1.
- ATP + Nicotinamide ribonucleotide => NAD + PPi in the cytosol. ATP:nicotinamide-nucleotide adenylyltransferase (EC 2.7.7.1, 2.7.7.18), encoded by WP_269765901.1.
- ATP + NAD => NADP + ADP + H+ in the cytosol. ATP:NAD+ 2'-phosphotransferase (EC 2.7.1.23), encoded by WP_018391792.1 or WP_018393429.1.
- O2 + L-Aspartate => H2O2 + H+ + Iminoaspartate in the cytosol. L-aspartate:oxygen oxidoreductase (EC 1.4.3.16), encoded by WP_018394047.1.
- Iminoaspartate + Glycerone-phosphate => Quinolinate + 2 H2O + Phosphate in the cytosol. glycerone phosphate:iminosuccinate alkyltransferase (cyclizing) (EC 2.5.1.72), encoded by WP_018394045.1.